Model Exported from COBRA Toolbox (hongzhonglu/yeast_GEM_multi_omics_analysis): Transport [c, m]
Organism: Saccharomyces cerevisiae S288C
105 reactions and 19 genes.

reaction | equation | compartment | EC | gene rule | PMID
2-oxoadipate and 2-oxoglutarate transport | 2-oxoadipic acid (s_0177) + 2-oxoglutarate (s_0180) <=> 2-oxoadipic acid (s_0176) + 2-oxoglutarate (s_0182) | cytoplasm | - | ODC2 [YOR222W] or ODC1 [YPL134C] | -
AKG transporter, mitochonrial | 2-oxoglutarate (s_0180) + citrate (s_0524) <=> 2-oxoglutarate (s_0182) + citrate (s_0522) | cytoplasm | - | YHM2 [YMR241W] | -
citrate transport | (S)-malate (s_0068) + citrate (s_0522) <=> (S)-malate (s_0066) + citrate (s_0524) | cytoplasm | - | CTP1 [YBR291C] | -
malate transport | (S)-malate (s_0066) + phosphate (s_1326) => (S)-malate (s_0068) + phosphate (s_1322) | cytoplasm | - | DIC1 [YLR348C] | -
citrate transport | citrate (s_0522) + phosphoenolpyruvate (s_1361) <=> citrate (s_0524) + phosphoenolpyruvate (s_1360) | cytoplasm | - | CTP1 [YBR291C] | -
citrate transport | citrate (s_0522) + isocitrate (s_0941) <=> citrate (s_0524) + isocitrate (s_0940) | cytoplasm | - | CTP1 [YBR291C] | -
3-hexaprenyl-4,5-dihydroxybenzoate transport | 3-hexaprenyl-4,5-dihydroxybenzoic acid (s_0212) <=> 3-hexaprenyl-4,5-dihydroxybenzoic acid (s_0213) | cytoplasm | - | - | -
ADP/ATP transporter | ADP (s_0394) + ATP (s_0437) <=> ADP (s_0397) + ATP (s_0434) | cytoplasm | - | PET9 [YBL030C] or AAC3 [YBR085W] or AAC1 [YMR056C] | -
coenzyme A transport | CoA (s_0529) => CoA (s_0532) | cytoplasm | - | LEU5 [YHR002W] | -
D-lactate transport | (R)-lactate (s_0025) + H+ (s_0794) => (R)-lactate (s_0027) + H+ (s_0799) | cytoplasm | - | - | -
D-lactate/pyruvate antiport | (R)-lactate (s_0025) + pyruvate (s_1401) <=> (R)-lactate (s_0027) + pyruvate (s_1399) | cytoplasm | - | - | -
iron (II) transport | iron(2+) (s_0924) => iron(2+) (s_0926) | cytoplasm | - | MRS3 [YJL133W] or MRS4 [YKR052C] | -
isopentenyl diphosphate transport | isopentenyl diphosphate (s_0943) <=> isopentenyl diphosphate (s_0945) | cytoplasm | - | - | -
L-glutamate transport | L-glutamate (s_0991) => L-glutamate (s_0993) | cytoplasm | - | AGC1 [YPR021C] | -
ornithine transport | H+ (s_0794) + ornithine (s_1268) => H+ (s_0799) + ornithine (s_1266) | cytoplasm | - | ORT1 [YOR130C] | -
oxaloacetate transport | H+ (s_0794) + oxaloacetate (s_1271) => H+ (s_0799) + oxaloacetate (s_1273) | cytoplasm | - | OAC1 [YKL120W] | -
pentaprenyl diphosphate transport | pentaprenyl diphosphate (s_1311) <=> pentaprenyl diphosphate (s_1313) | cytoplasm | - | - | -
succinate transport | phosphate (s_1326) + succinate (s_1458) => phosphate (s_1322) + succinate (s_1460) | cytoplasm | - | DIC1 [YLR348C] | -
succinate-fumarate transport | fumarate (s_0727) + succinate (s_1458) => fumarate (s_0725) + succinate (s_1460) | cytoplasm | - | SFC1 [YJR095W] | -
2-dehydro-3-deoxy-D-arabino-heptonate7-phohsphate transport | 7-phospho-2-dehydro-3-deoxy-D-arabino-heptonic acid (s_0349) <=> 7-phospho-2-dehydro-3-deoxy-D-arabino-heptonic acid (s_0350) | cytoplasm | - | - | -
2-dehydropantoate transport | 2-dehydropantoate (s_0149) <=> 2-dehydropantoate (s_0150) | cytoplasm | - | - | -
2-isopropylmalate transport | 2-isopropylmalate (s_0162) <=> 2-isopropylmalate (s_0164) | cytoplasm | - | OAC1 [YKL120W] | -
2-methyl-1-butanol transport | 2-methylbutanol (s_0169) <=> 2-methylbutanol (s_0171) | cytoplasm | - | - | -
2-methylbutanal transport | 2-methylbutanal (s_0166) <=> 2-methylbutanal (s_0168) | cytoplasm | - | - | -
2-methylpropanal transport | isobutyraldehyde (s_0937) <=> isobutyraldehyde (s_0939) | cytoplasm | - | - | -
2-oxobutanoate transporter | 2-oxobutanoate (s_0178) <=> 2-oxobutanoate (s_0179) | cytoplasm | - | AQR1 [YNL065W] or JEN1 [YKL217W] | -
2-phenylethanol transport | 2-phenylethanol (s_0187) <=> 2-phenylethanol (s_0185) | cytoplasm | - | - | -
3-carboxy-4-methyl-2-oxopentanoate transport | (2S)-2-isopropyl-3-oxosuccinate (s_0010) <=> (2S)-2-isopropyl-3-oxosuccinate (s_0011) | cytoplasm | - | - | -
3-methyl-2-oxopentanoate transport | (S)-3-methyl-2-oxopentanoate (s_0056) <=> (S)-3-methyl-2-oxopentanoate (s_0060) | cytoplasm | - | - | -
3-methylbutanal transport | 3-methylbutanal (s_0234) <=> 3-methylbutanal (s_0236) | cytoplasm | - | - | -
3-octaprenyl-4-hydroxybenzoate transport | 3-hexaprenyl-4-hydroxybenzoic acid (s_0215) <=> 3-hexaprenyl-4-hydroxybenzoic acid (s_0216) | cytoplasm | - | - | -
4-aminobenzoate transport | 4-aminobenzoate (s_0271) <=> 4-aminobenzoate (s_0273) | cytoplasm | - | - | -
4-aminobutanal transport | 4-aminobutanal (s_0274) <=> 4-aminobutanal (s_0275) | cytoplasm | - | - | -
4-aminobutyrate transport | gamma-aminobutyrate (s_0734) <=> gamma-aminobutyrate (s_0738) | cytoplasm | - | - | -
4-hydroxy-2-oxoglutarate transport | 4-hydroxy-2-oxoglutarate (s_0282) <=> 4-hydroxy-2-oxoglutarate (s_0283) | cytoplasm | - | - | -
4-hydroxybenzoate transport | 4-hydroxybenzoate (s_0286) <=> 4-hydroxybenzoate (s_0287) | cytoplasm | - | - | -
5-aminolevulinate transport | 5-aminolevulinate (s_0315) <=> 5-aminolevulinate (s_0317) | cytoplasm | - | - | -
acetaldehyde transport | acetaldehyde (s_0361) <=> acetaldehyde (s_0359) | cytoplasm | - | - | -
adenine transport | adenine (s_0383) <=> adenine (s_0385) | cytoplasm | - | - | -
asparagine transport | L-asparagine (s_0969) => L-asparagine (s_0971) | cytoplasm | - | GNP1 [YDR508C] | -
CO2 transport | CO2 (s_0456) <=> CO2 (s_0460) | cytoplasm | - | - | -
D-erythrose 4-phosphate transport | D-erythrose 4-phosphate (s_0551) <=> D-erythrose 4-phosphate (s_0552) | cytoplasm | - | - | -
dhnpt transport | 7,8-dihydroneopterin (s_0343) <=> 7,8-dihydroneopterin (s_0344) | cytoplasm | - | - | -
dihydrofolate transport | dihydrofolic acid (s_0625) <=> dihydrofolic acid (s_0626) | cytoplasm | - | - | -
dihydropteroate transport | 7,8-dihydropteroate (s_0347) <=> 7,8-dihydropteroate (s_0348) | cytoplasm | - | - | -
dihydroxyacetone phosphate transport | dihydroxyacetone phosphate (s_0632) <=> dihydroxyacetone phosphate (s_0629) | cytoplasm | - | - | -
ethanol transport, mitochondrial | ethanol (s_0680) <=> ethanol (s_0682) | cytoplasm | - | - | -
farnesyl diphosphate transport | farnesyl diphosphate (s_0190) <=> farnesyl diphosphate (s_0191) | cytoplasm | - | - | -
formate transport | formate (s_0724) => formate (s_0722) | cytoplasm | - | - | -
glycerol-3-phosphate shuttle | glycerol 3-phosphate (s_0767) <=> glycerol 3-phosphate (s_0770) | cytoplasm | - | - | -
glycine transport | L-glycine (s_1003) <=> L-glycine (s_1005) | cytoplasm | - | YMC1 [YPR058W] | -
glycoaldehyde transport | glycolaldehyde (s_0775) <=> glycolaldehyde (s_0777) | cytoplasm | - | - | -
guanine transport | guanine (s_0787) <=> guanine (s_0789) | cytoplasm | - | - | -
guanosine transport | guanosine (s_0790) => guanosine (s_0792) | cytoplasm | - | - | -
hydroxymethylglutaryl-CoA transport | 3-hydroxy-3-methylglutaryl-CoA (s_0218) <=> 3-hydroxy-3-methylglutaryl-CoA (s_0221) | cytoplasm | - | - | -
indole-3-acetaldehyde transport | indol-3-ylacetaldehyde (s_0850) <=> indol-3-ylacetaldehyde (s_0852) | cytoplasm | - | - | -
indole-3-acetate transport | indole-3-acetate (s_0853) <=> indole-3-acetate (s_0854) | cytoplasm | - | - | -
isoamyl alcohol transport | isoamylol (s_0929) <=> isoamylol (s_0931) | cytoplasm | - | - | -
isobutyl alcohol transport | isobutanol (s_0932) <=> isobutanol (s_0934) | cytoplasm | - | - | -
L-alanine transport | L-alanine (s_0957) => L-alanine (s_0955) | cytoplasm | - | - | -
L-erythro-4-hydroxyglutamate transport | erythro-4-hydroxy-L-glutamic acid (s_0677) <=> erythro-4-hydroxy-L-glutamic acid (s_0678) | cytoplasm | - | - | -
L-isoleucine transport | L-isoleucine (s_1018) => L-isoleucine (s_1016) | cytoplasm | - | - | -
L-proline transport | L-proline (s_1035) <=> L-proline (s_1037) | cytoplasm | - | - | -
methionine transport | L-methionine (s_1031) => L-methionine (s_1029) | cytoplasm | - | GNP1 [YDR508C] | -
NH3 transport | ammonium (s_0419) <=> ammonium (s_0421) | cytoplasm | - | - | -
O2 transport | oxygen (s_1275) <=> oxygen (s_1278) | cytoplasm | - | - | -
panthetheine 4'-phosphate transport | pantetheine 4'-phosphate (s_1307) <=> pantetheine 4'-phosphate (s_1308) | cytoplasm | - | - | -
phenylacetaldehyde transport | phenylacetaldehyde (s_1318) <=> phenylacetaldehyde (s_1320) | cytoplasm | - | - | -
phenylalanine transport | L-phenylalanine (s_1032) => L-phenylalanine (s_1034) | cytoplasm | - | - | -
protoporphyrinogen IX transport | protoporphyrinogen (s_1384) <=> protoporphyrinogen (s_1385) | cytoplasm | - | - | -
PRPP transport | PRPP (s_1386) <=> PRPP (s_1387) | cytoplasm | - | - | -
pyrophosphate transport | diphosphate (s_0633) <=> diphosphate (s_0636) | cytoplasm | - | - | -
quinolinate transport | quinolinate (s_1403) <=> quinolinate (s_1404) | cytoplasm | - | - | -
riboflavin transport | riboflavin (s_1405) => riboflavin (s_1407) | cytoplasm | - | - | -
S-adenosyl-L-homocysteine transport | S-adenosyl-L-homocysteine (s_1413) <=> S-adenosyl-L-homocysteine (s_1415) | cytoplasm | - | - | -
serine transport | L-serine (s_1039) <=> L-serine (s_1042) | cytoplasm | - | GNP1 [YDR508C] | -
threonine transport | L-threonine (s_1045) => L-threonine (s_1047) | cytoplasm | - | GNP1 [YDR508C] | -
tryptophan transport | L-tryptophan (s_1048) => L-tryptophan (s_1050) | cytoplasm | - | - | -
tryptophol transport | tryptophol (s_1529) <=> tryptophol (s_1531) | cytoplasm | - | - | -
tyrosine transport | L-tyrosine (s_1051) => L-tyrosine (s_1053) | cytoplasm | - | - | -
valine transport | L-valine (s_1056) <=> L-valine (s_1058) | cytoplasm | - | - | -
water diffusion | H2O (s_0803) <=> H2O (s_0807) | cytoplasm | - | - | -
proton leak | H+ (s_0794) => H+ (s_0799) | cytoplasm | - | - | -
heme a transport | heme a (s_0811) <=> heme a (s_3714) | cytoplasm | - | - | -
N-acetyl-L-glutamate transport | N-acetyl-L-glutamate (s_4173) <=> N-acetyl-L-glutamate (s_1192) | cytoplasm | - | - | -
nicotinate transport | H+ (s_0794) + nicotinate (s_1219) <=> H+ (s_0799) + nicotinate (s_1221) | cytoplasm | - | - | -
propionyl-CoA transport | ATP + H2O + propionyl-CoA => ADP + H+ + phosphate + propionyl-CoA | cytoplasm | - | - | -
oleate transport | oleate (s_1260) <=> oleate (s_3677) | cytoplasm | - | - | -
L-glutamine transport | L-glutamine (s_0999) <=> L-glutamine (s_3755) | cytoplasm | - | - | -
O-acetyl-L-serine transport | O-acetyl-L-serine (s_1234) <=> O-acetyl-L-serine (s_3905) | cytoplasm | - | - | -
hydrogen sulfide transport | hydrogen sulfide (s_0841) <=> hydrogen sulfide (s_3906) | cytoplasm | - | - | -
L-cysteinylglycine transport | H+ (s_0794) + L-cysteinylglycine (s_0983) <=> H+ (s_0799) + L-cysteinylglycine (s_3925) | cytoplasm | - | - | -
thiosulfate transport | thiosulfate (s_4113) <=> thiosulfate (s_4010) | cytoplasm | - | - | -
sulphite transport | sulphite (s_1469) <=> sulphite (s_4011) | cytoplasm | - | - | -
ethyl hexanoate transport, mitochondrial | ethyl hexanoate (s_4212) <=> ethyl hexanoate (s_4221) | cytoplasm | - | - | -
ethyl octanoate transport, mitochondrial | ethyl octanoate (s_4214) <=> ethyl octanoate (s_4222) | cytoplasm | - | - | -
ethyl butanoate transport, mitochondrial | ethyl butanoate (s_4216) <=> ethyl butanoate (s_4223) | cytoplasm | - | - | -
hexyl acetate transport, mitochondrial | hexyl acetate (s_4218) => hexyl acetate (s_4224) | cytoplasm | - | - | -
ethyl decanoate transport, mitochondrial | ethyl decanoate (s_4220) => ethyl decanoate (s_4225) | cytoplasm | - | - | -
ethyl acetate transport, mitochondrial | ethyl acetate (s_4231) => ethyl acetate (s_0685) | cytoplasm | - | - | -
1-propyl alcohol transport, mitochondrial | propanol (s_4235) <=> propanol (s_4233) | cytoplasm | - | - | -
methionol transport, mitochondrial | methionol (s_4241) <=> methionol (s_4239) | cytoplasm | - | - | -
tyrosol transport, mitochondrial | tyrosol (s_4247) <=> tyrosol (s_4245) | cytoplasm | - | - | -
ethyl propionate transport, mitochondrial | ethyl propionate (s_4253) <=> ethyl propionate (s_4261) | cytoplasm | - | - | -
polyphosphate transport, c-m | H+ (s_0794) + polyphosphate (s_4018) <=> H+ (s_0799) + polyphosphate (s_4291) | cytoplasm | - | - | -

Genes: ODC2, ODC1, PET9, AAC3, AAC1, YHM2, CTP1, LEU5, MRS3, MRS4, AGC1, DIC1, ORT1, OAC1, SFC1, AQR1, JEN1, GNP1, YMC1